Cardiolipin Biosynthesis CL(18:1(9Z)/18:4(6Z,9Z,12Z,15Z)/20:3(11Z,14Z,17Z)/22:5(4Z,7Z,10Z,13Z,16Z)) (SMP0215068, PW216761)

Organism: Homo sapiens
Category: Metabolic

Summary
Cardiolipin (CL) is an important component of the inner mitochondrial membrane where it constitutes about 20% of the total lipid composition. It is essential for the optimal function of numerous enzymes that are involved in mitochondrial energy metabolism (Wikipedia). Cardiolipin biosynthesis occurs mainly in the mitochondria, but there also exists an alternative synthesis route for CDP-diacylglycerol that takes place in the endoplasmic reticulum. This second route may supplement this pathway. All membrane-localized enzymes are coloured dark green in the image. First, dihydroxyacetone phosphate (or glycerone phosphate) from glycolysis is used by the cytosolic enzyme glycerol-3-phosphate dehydrogenase [NAD(+)] to synthesize sn-glycerol 3-phosphate. Second, the mitochondrial outer membrane enzyme glycerol-3-phosphate acyltransferase esterifies an acyl-group to the sn-1 position of sn-glycerol 3-phosphate to form 1-acyl-sn-glycerol 3-phosphate (lysophosphatidic acid or LPA). Third, the enzyme 1-acyl-sn-glycerol-3-phosphate acyltransferase converts LPA into phosphatidic acid (PA or 1,2-diacyl-sn-glycerol 3-phosphate) by esterifying an acyl-group to the sn-2 position of the glycerol backbone. PA is then transferred to the inner mitochondrial membrane to continue cardiolipin synthesis. Fourth, magnesium-dependent phosphatidate cytidylyltransferase catalyzes the conversion of PA into CDP-diacylglycerol. Fifth, CDP-diacylglycerol--glycerol-3-phosphate 3-phosphatidyltransferase synthesizes phosphatidylglycerophosphate (PGP). Sixth, phosphatidylglycerophosphatase and protein-tyrosine phosphatase dephosphorylates PGP to form phosphatidylglycerol (PG). Last, cardiolipin synthase catalyzes the synthesis of cardiolipin by transferring a phosphatidyl group from a second CDP-diacylglycerol to PG. It requires a divalent metal cation cofactor.

Proteins
Glycerol-3-phosphate dehydrogenase [NAD(+)], cytoplasmic (GPD1, P21695); 1-Acyl-sn-glycerol-3-phosphate acyltransferase epsilon (AGPAT5, Q9NUQ2); Phosphatidate cytidylyltransferase 2 (CDS2, O95674); CDP-diacylglycerol--glycerol-3-phosphate 3-phosphatidyltransferase, mitochondrial (PGS1, Q32NB8); Phosphatidylglycerophosphatase and protein-tyrosine phosphatase 1 (PTPMT1, Q8WUK0); Cardiolipin synthase (CRLS1, Q9UJA2); Glycerol-3-phosphate acyltransferase

Genes in the diagram
GPAM

Metabolites
Coenzyme A; Cytidine monophosphate; Cytidine triphosphate; Dihydroxyacetone phosphate; Glycerol 3-phosphate; Hydrogen Ion; LysoPA(18:1(9Z)/0:0); NAD; NADH; Oleoyl-CoA; PA(18:1(9Z)/18:4(6Z,9Z,12Z,15Z)); PG(16:0/16:0); Phosphate; Pyrophosphate; Stearidonoyl-CoA; Water

Reactions among these elements
1. Dihydroxyacetone phosphate + NADH => Glycerol 3-phosphate + NAD; catalysed by Glycerol-3-phosphate dehydrogenase [NAD(+)], cytoplasmic (GPD1)
2. Oleoyl-CoA + Glycerol 3-phosphate => Coenzyme A + LysoPA(18:1(9Z)/0:0); catalysed by Glycerol-3-phosphate acyltransferase (GPAM), glycerol-3-phosphate acyltransferase
3. LysoPA(18:1(9Z)/0:0) + Stearidonoyl-CoA => Coenzyme A + PA(18:1(9Z)/18:4(6Z,9Z,12Z,15Z)); catalysed by 1-Acyl-sn-glycerol-3-phosphate acyltransferase epsilon

References
PMID 16678169, PMID 21173190, PMID 22409430, PMID 16460752, PMID 24549054, PMID 7772607, PMID 14702039, PMID 17974005